De Novo Triacylglycerol Biosynthesis TG(16:0/18:1(11Z)/14:1(9Z)) (SMP0151918)

Organism: Bos taurus
Category: Metabolite Pathway / Metabolic
Propagated by homology from SMP0017812

Description
A triglyceride (TG, triacylglycerol, TAG, or triacylglyceride) is an ester derived from glycerol and three fatty acids. Triglycerides are the main constituents of body fat in humans and other animals, as well as vegetable fat. They are also present in the blood to enable the bidirectional transference of adipose fat and blood glucose from the liver, and are a major component of human skin oils. (Wikipedia) De novo biosynthesis of triglycerides is also known as the phosphatidic acid pathway, and it is mainly associated with the liver and adipose tissue. All membrane-localized enzymes are coloured dark green in the image. First, dihydroxyacetone phosphate (or glycerone phosphate) from glycolysis is used by the cytosolic enzyme glycerol-3-phosphate dehydrogenase [NAD(+)] to synthesize sn-glycerol 3-phosphate. Second, the mitochondrial outer membrane enzyme glycerol-3-phosphate acyltransferase esterifies an acyl-group to the sn-1 position of sn-glycerol 3-phosphate to form 1-acyl-sn-glycerol 3-phosphate (lysophosphatidic acid or LPA). The next three steps are localized to the endoplasmic reticulum membrane. The enzyme 1-acyl-sn-glycerol-3-phosphate acyltransferase converts LPA into phosphatidic acid (1,2-diacyl-sn-glycerol 3-phosphate) by esterifying an acyl-group to the sn-2 position of the glycerol backbone. Next, magnesium-dependent phosphatidate phosphatase catalyzes the conversion of phosphatidic acid into diacylglycerol. Last, the enzyme diacylglycerol O-acyltransferase synthesizes triacylglycerol from diacylglycerol and a fatty acyl-CoA.

Proteins
Glycerol-3-phosphate dehydrogenase [NAD(+)], cytoplasmic (GPD1, Q5EA88)

Metabolites
cis-Vaccenoyl-CoA; Coenzyme A; DG(16:0/18:1(11Z)/0:0); Dihydroxyacetone phosphate; Glycerol 3-phosphate; Hydrogen Ion; LysoPA(16:0/0:0); Myristoleoyl-CoA; NAD; NADH; PA(16:0/18:1(11Z)); Phosphate; TG(16:0/18:1(11Z)/14:1(9Z)); Water

Reactions among these elements
1. Dihydroxyacetone phosphate + NADH => Glycerol 3-phosphate + NAD; catalyst: Glycerol-3-phosphate dehydrogenase [NAD(+)], cytoplasmic (GPD1)
2. LysoPA(16:0/0:0) + cis-Vaccenoyl-CoA => Coenzyme A + PA(16:0/18:1(11Z)); catalyst: 1-Acyl-sn-glycerol-3-phosphate acyltransferase (AGPAT1)
3. PA(16:0/18:1(11Z)) + Water => DG(16:0/18:1(11Z)/0:0) + Phosphate; catalyst: Phosphatidate phosphatase
4. DG(16:0/18:1(11Z)/0:0) + Myristoleoyl-CoA => TG(16:0/18:1(11Z)/14:1(9Z)) + Coenzyme A; catalyst: Diacylglycerol O-acyltransferase

References
PMID 16305752, PMID 16276094, PMID 11860120, PMID 19393038, PMID 11827942, PMID 12077321